# Cardiolipin Biosynthesis CL(a-13:0/i-19:0/i-20:0/i-21:0)[rac] (SMP0468638)

Organism: Homo sapiens
Category: Metabolite Pathway / Metabolic

## Description
Cardiolipin (CL) is an important component of the inner mitochondrial membrane where it constitutes about 20% of the total lipid composition. It is essential for the optimal function of numerous enzymes that are involved in mitochondrial energy metabolism (Wikipedia). Cardiolipin biosynthesis occurs mainly in the mitochondria, but there also exists an alternative synthesis route for CDP-diacylglycerol that takes place in the endoplasmic reticulum. This second route may supplement this pathway. All membrane-localized enzymes are coloured dark green in the image. First, dihydroxyacetone phosphate (or glycerone phosphate) from glycolysis is used by the cytosolic enzyme glycerol-3-phosphate dehydrogenase [NAD(+)] to synthesize sn-glycerol 3-phosphate. Second, the mitochondrial outer membrane enzyme glycerol-3-phosphate acyltransferase esterifies an acyl-group to the sn-1 position of sn-glycerol 3-phosphate to form 1-acyl-sn-glycerol 3-phosphate (lysophosphatidic acid or LPA). Third, the enzyme 1-acyl-sn-glycerol-3-phosphate acyltransferase converts LPA into phosphatidic acid (PA or 1,2-diacyl-sn-glycerol 3-phosphate) by esterifying an acyl-group to the sn-2 position of the glycerol backbone. PA is then transferred to the inner mitochondrial membrane to continue cardiolipin synthesis. Fourth, magnesium-dependent phosphatidate cytidylyltransferase catalyzes the conversion of PA into CDP-diacylglycerol. Fifth, CDP-diacylglycerol--glycerol-3-phosphate 3-phosphatidyltransferase synthesizes phosphatidylglycerophosphate (PGP). Sixth, phosphatidylglycerophosphatase and protein-tyrosine phosphatase dephosphorylates PGP to form phosphatidylglycerol (PG). Last, cardiolipin synthase catalyzes the synthesis of cardiolipin by transferring a phosphatidyl group from a second CDP-diacylglycerol to PG. It requires a divalent metal cation cofactor.

## References
PMID 16678169, PMID 21173190, PMID 22409430, PMID 16460752, PMID 24549054, PMID 7772607, PMID 14702039, PMID 17974005